iJN1463_irrev (pnnl/ChatGEM): Transport, solvent extrusion
Organism: Pseudomonas putida KT2440
21 reactions and 17 genes.
The model file names no subsystems; reactions are grouped by the subsystem or pathway that their identifiers have in BiGG, VMH, KEGG or MetaCyc, so a group may be only a fragment of its pathway.

1. Ampicilin  transport out via proton antiport TtgABC system  cytoplasmexternal
   Ampicillin [cytosol] + H+ [periplasm] → Ampicillin [extracellular space] + H+ [cytosol]
   Genes: (ttgA and ttgB and ttgC) or (mlaF and mlaE and mlaD)

2. Ampicilin  transport out via proton antiport TtgABC system  periplasmexternal
   Ampicillin [periplasm] + H+ [periplasm] → Ampicillin [extracellular space] + H+ [cytosol]
   Genes: (ttgA and ttgB and ttgC) or (mlaF and mlaE and mlaD)

3. Formaldehyde extrusion pump
   Formaldehyde [cytosol] + H+ [periplasm] → Formaldehyde [extracellular space] + H+ [cytosol]
   Genes: PP_3425 and mexF and oprN

4. Formaldehyde extrusion  pp
   Formaldehyde [cytosol] + H+ [periplasm] → Formaldehyde [periplasm] + H+ [cytosol]
   Genes: PP_3658 or PP_2647

5. Indole 3 acetic acid export  periplasm
   H+ [periplasm] + Indole 3 acetate [cytosol] → H+ [cytosol] + Indole 3 acetate [periplasm]
   Genes: PP_3561 or PP_0926

6. Indole transport out via proton antiport  cytosolexternal
   H+ [periplasm] + Indole [cytosol] → H+ [cytosol] + Indole [extracellular space]
   Genes: (ttgA and ttgB and ttgC) or (mlaF and mlaE and mlaD)

7. Indole transport out via proton antiport  periplasmexternal
   H+ [periplasm] + Indole [periplasm] → H+ [cytosol] + Indole [extracellular space]
   Genes: (ttgA and ttgB and ttgC) or (mlaF and mlaE and mlaD)

8. M xylene  transport out via proton antiport  cytosolexternal
   H+ [periplasm] + M-Xylene [cytosol] → H+ [cytosol] + M-Xylene [extracellular space]
   Genes: (ttgA and ttgB and ttgC) or (mlaF and mlaE and mlaD)

9. M xylene transport out via proton antiport  periplasmexternal
   H+ [periplasm] + M-Xylene [periplasm] → H+ [cytosol] + M-Xylene [extracellular space]
   Genes: (ttgA and ttgB and ttgC) or (mlaF and mlaE and mlaD)

10. O xylene transport out via proton antiport  cytosolexternal
   H+ [periplasm] + O methyltoluene [cytosol] → H+ [cytosol] + O methyltoluene [extracellular space]
   Genes: (ttgA and ttgB and ttgC) or (mlaF and mlaE and mlaD)

11. O xylene transport out via proton antiport  periplasmexternal
   H+ [periplasm] + O methyltoluene [periplasm] → H+ [cytosol] + O methyltoluene [extracellular space]
   Genes: (ttgA and ttgB and ttgC) or (mlaF and mlaE and mlaD)

12. Phenylethanol extrusiont via ABC system
   ATP [cytosol] + H2O [cytosol] + Phenylethyl alcohol [cytosol] → ADP [cytosol] + H+ [cytosol] + Phenylethyl alcohol [extracellular space] + Phosphate [cytosol]
   Genes: PP_2669 and PP_2668 and PP_2667

13. P xylene  transport out via proton antiport  cytosolexternal
   H+ [periplasm] + P-methyltoluene [cytosol] → H+ [cytosol] + P-methyltoluene [extracellular space]
   Genes: (ttgA and ttgB and ttgC) or (mlaF and mlaE and mlaD)

14. P xylene transport out via proton antiport  periplasmexternal
   H+ [periplasm] + P-methyltoluene [periplasm] → H+ [cytosol] + P-methyltoluene [extracellular space]
   Genes: (ttgA and ttgB and ttgC) or (mlaF and mlaE and mlaD)

15. Toluene  transport out via proton antiport  cytosolexternal
   H+ [periplasm] + Toluene [cytosol] → H+ [cytosol] + Toluene [extracellular space]
   Genes: (ttgA and ttgB and ttgC) or (mlaF and mlaE and mlaD)

16. Toluene  transport out via proton antiport  cytosolperiplasm
   H+ [periplasm] + Toluene [cytosol] → H+ [cytosol] + Toluene [periplasm]
   Genes: PP_3588

17. Toluene transport out via proton antiport  periplasmexternal
   H+ [periplasm] + Toluene [periplasm] → H+ [cytosol] + Toluene [extracellular space]
   Genes: (ttgA and ttgB and ttgC) or (mlaF and mlaE and mlaD)

18. Tetracycline transport via TtgABC  system
   H+ [periplasm] + Tetracycline [cytosol] → H+ [cytosol] + Tetracycline [extracellular space]
   Genes: (ttgA and ttgB and ttgC) or (mlaF and mlaE and mlaD)

19. Tetracycline Efflux  MSF
   H+ [periplasm] + Tetracycline [cytosol] → H+ [cytosol] + Tetracycline [periplasm]
   Genes: PP_3588

20. Chloramphenicol extrusion
   Chloramphenicol [cytosol] + H+ [periplasm] → Chloramphenicol [extracellular space] + H+ [cytosol]
   Genes: (ttgA and ttgB and ttgC) or (mlaF and mlaE and mlaD)

21. Chloramphenicol extrusion via ABC system
   ATP [cytosol] + Chloramphenicol [cytosol] + H2O [cytosol] → ADP [cytosol] + Chloramphenicol [extracellular space] + H+ [cytosol] + Phosphate [cytosol]
   Genes: PP_2669 and PP_2668 and PP_2667

Genes: ttgA, ttgB, ttgC, mlaF, mlaE, mlaD, PP_3425, mexF, oprN, PP_3658, PP_2647, PP_3561, PP_0926, PP_2669, PP_2668, PP_2667, PP_3588